EX_glcr_e10.0-EX_leu__L_e10.0Context_Model (extrevaro/e-merlin): Valine, leucine, and isoleucine metabolism
Organism: Escherichia coli str. K-12 substr. MG1655
10 reactions and 10 genes.
The model file names no subsystems; reactions are grouped by the subsystem or pathway that their identifiers have in BiGG, VMH, KEGG or MetaCyc, so a group may be only a fragment of its pathway.

reaction | equation | compartment | EC | gene rule | PMID
Acetolactate synthase | H+ + 2 Pyruvate -> (S)-2-Acetolactate + CO2 | cytosol | 2.2.1.6 | (ilvI and ilvH) or (ilvN and ilvB) | -
Ketol-acid reductoisomerase (2,3-dihydroxy-3-methylbutanoate) | (R)-2,3-Dihydroxy-3-methylbutanoate + NADP+ <-> (S)-2-Acetolactate + H+ + NADPH | cytosol | 1.1.1.383, 1.1.1.86 | ilvC | -
Dihydroxy-acid dehydratase (2,3-dihydroxy-3-methylbutanoate) | (R)-2,3-Dihydroxy-3-methylbutanoate -> 3-Methyl-2-oxobutanoate + H2O | cytosol | 4.2.1.9 | ilvD | -
Valine transaminase | 2-Oxoglutarate + L-Valine <-> 3-Methyl-2-oxobutanoate + L-Glutamate | cytosol | 2.6.1.42, 2.6.1.6 | ilvE | -
Isoleucine transaminase | 2-Oxoglutarate + L-Isoleucine <-> (S)-3-Methyl-2-oxopentanoate + L-Glutamate | cytosol | 2.6.1.42 | ilvE | -
Leucine transaminase (irreversible) | 4-Methyl-2-oxopentanoate + L-Glutamate -> 2-Oxoglutarate + L-Leucine | cytosol | 2.6.1.42, 2.6.1.6, 2.6.1.67 | ilvE or tyrB | -
L-threonine deaminase | L-Threonine -> 2-Oxobutanoate + Ammonium | cytosol | 4.3.1.19 | tdcB or ilvA | -
2-aceto-2-hydroxybutanoate synthase | 2-Oxobutanoate + H+ + Pyruvate -> (S)-2-Aceto-2-hydroxybutanoate + CO2 | cytosol | 2.2.1.6 | (ilvI and ilvH) or (ilvN and ilvB) | -
Ketol-acid reductoisomerase (2-Acetolactate) | (S)-2-Aceto-2-hydroxybutanoate + H+ + NADPH <-> (R)-2,3-Dihydroxy-3-methylpentanoate + NADP+ | cytosol | 1.1.1.86 | ilvC | -
Dihydroxy-acid dehydratase (2,3-dihydroxy-3-methylpentanoate) | (R)-2,3-Dihydroxy-3-methylpentanoate -> (S)-3-Methyl-2-oxopentanoate + H2O | cytosol | 4.2.1.9 | ilvD | -